Pathway: Biosynthesis of nucleotide sugars - Anoxybacillus sp. B7M1
KEGG pathway anl01250
Organism: Anoxybacillus sp. B7M1 (Prokaryotes > Bacteria > Bacilli > Anoxybacillus)
Projected from a reference pathway through KEGG orthologs, so not all of it need apply to this organism.
Class: Pathway map

## UDP-MurNAc biosynthesis, Fru-6P => UDP-MurNAc (module M00995, complete in this genome)
Step 1: D-Fructose 6-phosphate => D-Glucosamine 6-phosphate. L-Glutamine + D-Fructose 6-phosphate <=> L-Glutamate + D-Glucosamine 6-phosphate (R00768, EC 2.6.1.16). Catalysed by glutamine---fructose-6-phosphate transaminase (isomerizing): glmS (GFC29_2961).
Step 2: D-Glucosamine 6-phosphate => alpha-D-Glucosamine 1-phosphate. alpha-D-Glucosamine 1-phosphate <=> D-Glucosamine 6-phosphate (R02060, EC 5.4.2.10). Catalysed by phosphoglucosamine mutase: glmM (GFC29_2958).
Step 3: alpha-D-Glucosamine 1-phosphate => N-Acetyl-alpha-D-glucosamine 1-phosphate. Acetyl-CoA + alpha-D-Glucosamine 1-phosphate <=> CoA + N-Acetyl-alpha-D-glucosamine 1-phosphate (R05332, EC 2.3.1.157). Catalysed by bifunctional UDP-N-acetylglucosamine pyrophosphorylase / glucosamine-1-phosphate N-acetyltransferase: glmU (GFC29_2803).
Step 4: N-Acetyl-alpha-D-glucosamine 1-phosphate => UDP-N-acetyl-alpha-D-glucosamine. UTP + N-Acetyl-alpha-D-glucosamine 1-phosphate <=> Diphosphate + UDP-N-acetyl-alpha-D-glucosamine (R00416, EC 2.7.7.23). Catalysed by bifunctional UDP-N-acetylglucosamine pyrophosphorylase / glucosamine-1-phosphate N-acetyltransferase: glmU.
Step 5: UDP-N-acetyl-alpha-D-glucosamine => UDP-N-acetyl-3-(1-carboxyvinyl)-D-glucosamine. Phosphoenolpyruvate + UDP-N-acetyl-alpha-D-glucosamine <=> UDP-N-acetyl-3-(1-carboxyvinyl)-D-glucosamine + Orthophosphate (R00660, EC 2.5.1.7). Catalysed by UDP-N-acetylglucosamine 1-carboxyvinyltransferase: murA (GFC29_2594), murA (GFC29_2639).
Step 6: UDP-N-acetyl-3-(1-carboxyvinyl)-D-glucosamine => UDP-N-acetylmuramate. UDP-N-acetylmuramate + NAD+ <=> UDP-N-acetyl-3-(1-carboxyvinyl)-D-glucosamine + NADH + H+ (R03191, EC 1.3.1.98). Catalysed by UDP-N-acetylmuramate dehydrogenase: murB (GFC29_303). Alternatively: UDP-N-acetylmuramate + NADP+ <=> UDP-N-acetyl-3-(1-carboxyvinyl)-D-glucosamine + NADPH + H+ (R03192, EC 1.3.1.98). Catalysed by UDP-N-acetylmuramate dehydrogenase: murB.

## UDP-Glc biosynthesis, Glc => UDP-Glc (module M00549, complete in this genome)
Step 1: alpha-D-Glucose => alpha-D-Glucose 6-phosphate. ATP + alpha-D-Glucose <=> ADP + alpha-D-Glucose 6-phosphate (R01786, EC 2.7.1.2). Catalysed by glucokinase: glcK (GFC29_1709).
Step 2: alpha-D-Glucose 6-phosphate => D-Glucose 1-phosphate. D-Glucose 1-phosphate <=> alpha-D-Glucose 6-phosphate (R00959, EC 5.4.2.2). Catalysed by phosphoglucomutase: pgcA (GFC29_3459).
Step 3: D-Glucose 1-phosphate => UDP-glucose. UTP + D-Glucose 1-phosphate <=> Diphosphate + UDP-glucose (R00289, EC 2.7.7.9). Catalysed by UTP--glucose-1-phosphate uridylyltransferase: galU (GFC29_3199).

## GDP-Man biosynthesis, Fru-6P => GDP-Man (module M01000, complete in this genome)
Step 1: D-Fructose 6-phosphate <=> D-Mannose 6-phosphate. D-Mannose 6-phosphate <=> D-Fructose 6-phosphate (R00772, EC 5.3.1.8). Catalysed by mannose-6-phosphate isomerase: manA (GFC29_2564), manA (GFC29_2574).
Step 2: D-Mannose 6-phosphate <=> D-Mannose 1-phosphate (R01818, EC 5.4.2.8). Catalysed by mannose-1-phosphate guanylyltransferase / phosphomannomutase: GFC29_1719.
Step 3: D-Mannose 1-phosphate => GDP-mannose. GTP + D-Mannose 1-phosphate <=> Diphosphate + GDP-mannose (R00885, EC 2.7.7.13). Catalysed by mannose-1-phosphate guanylyltransferase / phosphomannomutase: GFC29_1719.

## UDP-Gal biosynthesis, Gal => UDP-Gal (module M00554, complete in this genome)
Step 1: alpha-D-Galactose => alpha-D-Galactose 1-phosphate. ATP + alpha-D-Galactose <=> ADP + alpha-D-Galactose 1-phosphate (R01092, EC 2.7.1.6). Catalysed by galactokinase: galK (GFC29_1424).
Step 2: alpha-D-Galactose 1-phosphate => UDP-alpha-D-galactose. UDP-glucose + alpha-D-Galactose 1-phosphate <=> D-Glucose 1-phosphate + UDP-alpha-D-galactose (R00955, EC 2.7.7.12). Catalysed by UDPglucose--hexose-1-phosphate uridylyltransferase: galT (GFC29_1422).

## UDP-GlcA/GalA biosynthesis, UDP-Glc => UDP-GlcA => UDP-GalA (module M00999, complete in this genome)
Step 1: UDP-glucose => UDP-glucuronate. UDP-glucose + H2O + 2 NAD+ <=> UDP-glucuronate + 2 NADH + 2 H+ (R00286, EC 1.1.1.22). Catalysed by UDPglucose 6-dehydrogenase: ywqF (GFC29_2530), GFC29_3659.
Step 2: UDP-glucuronate <=> UDP-D-galacturonate (R01385, EC 5.1.3.6). Catalysed by UDP-glucuronate 4-epimerase: GFC29_1971.

## UDP-ManNAcA biosynthesis, UDP-GlcNAc => UDP-ManNAcA (module M01014, complete in this genome)
Step 1: UDP-N-acetyl-alpha-D-glucosamine <=> UDP-N-acetyl-D-mannosamine (R00420, EC 5.1.3.14). Catalysed by UDP-N-acetylglucosamine 2-epimerase (non-hydrolysing): GFC29_2532.
Step 2: UDP-N-acetyl-D-mannosamine => UDP-N-acetyl-D-mannosaminouronate. UDP-N-acetyl-D-mannosamine + 2 NAD+ + H2O <=> UDP-N-acetyl-D-mannosaminouronate + 2 NADH + 2 H+ (R03317, EC 1.1.1.336). Catalysed by UDP-N-acetyl-D-mannosaminuronic acid dehydrogenase: wecC (GFC29_2529).

## Further reactions
- GDP-4-dehydro-6-deoxy-D-mannose => GDP-4-amino-4,6-dideoxy-alpha-D-mannose. GDP-4-amino-4,6-dideoxy-alpha-D-mannose + 2-Oxoglutarate <=> GDP-4-dehydro-6-deoxy-D-mannose + L-Glutamate (R10460, EC 2.6.1.102). Catalysed by perosamine synthetase: GFC29_2420.
- N,N'-Diacetyllegionaminate => CMP-N,N'-diacetyllegionaminate. CTP + N,N'-Diacetyllegionaminate <=> CMP-N,N'-diacetyllegionaminate + Diphosphate (R10182, EC 2.7.7.82). Catalysed by CMP-N,N'-diacetyllegionaminic acid synthase: GFC29_2415.
- UDP-glucose <=> UDP-alpha-D-galactose (R00291, EC 5.1.3.2). Catalysed by UDP-glucose 4-epimerase: galE (GFC29_1423).
- D-Glucose 1-phosphate => ADP-glucose. ATP + D-Glucose 1-phosphate <=> Diphosphate + ADP-glucose (R00948, EC 2.7.7.27). Catalysed by glucose-1-phosphate adenylyltransferase: glgD (GFC29_2151), glgC (GFC29_2152).
- alpha-D-Glucose 6-phosphate <=> D-Fructose 6-phosphate (R13199, EC 5.3.1.9). Catalysed by glucose-6-phosphate isomerase: pgi (GFC29_2189).
- D-Fructose => D-Fructose 6-phosphate. ATP + D-Fructose <=> ADP + D-Fructose 6-phosphate (R00760, EC 2.7.1.4). Catalysed by fructokinase: GFC29_2556.

## Modules complete in this genome
- UDP-Glc biosynthesis, Glc => UDP-Glc (M00549)
- UDP-Gal biosynthesis, Gal => UDP-Gal (M00554)
- UDP-GlcNAc biosynthesis, prokaryotes, Fru-6P => UDP-GlcNAc (M00909)
- UDP-MurNAc biosynthesis, Fru-6P => UDP-MurNAc (M00995)
- UDP-GlcA/GalA biosynthesis, UDP-Glc => UDP-GlcA => UDP-GalA (M00999)
- UDP-ManNAcA biosynthesis, UDP-GlcNAc => UDP-ManNAcA (M01014)
- GDP-Man biosynthesis, Fru-6P => GDP-Man (M01000)
